One subsystem of 2014_05_05_model (marichards/methanococcus), a genome-scale metabolic model of Methanococcus maripaludis S2: 4 reactions and 6 genes.
The model file names no subsystems; reactions are grouped by the subsystem or pathway that their identifiers have in BiGG, VMH, KEGG or MetaCyc, so a group may be only a fragment of its pathway.

1. (S)-malate:NAD+ oxidoreductase, EC 1.1.1.299, 1.1.1.37
   L-Malate + NAD <=> H + Oxaloacetate + NADH  (cytosol)
   Genes: fig|267377.1.peg.645

2. (S)-Malate hydro-lyase, EC 4.2.1.2
   L-Malate <=> Fumarate + H2O  (cytosol)
   Genes: fig|267377.1.peg.130 or fig|267377.1.peg.1548

3. Succinate:CoA ligase (ADP-forming), EC 6.2.1.5
   CoA + Succinate + ATP <=> Phosphate + ADP + Succinyl-CoA  (cytosol)
   Genes: fig|267377.1.peg.1105 and fig|267377.1.peg.955

4. Pyruvate:carbon-dioxide ligase (ADP-forming), EC 6.4.1.1
   ATP + H2CO3 + Pyruvate => H + Phosphate + Oxaloacetate + ADP  (cytosol)
   Genes: fig|267377.1.peg.340

Genes: fig|267377.1.peg.645, fig|267377.1.peg.130, fig|267377.1.peg.1548, fig|267377.1.peg.1105, fig|267377.1.peg.955, fig|267377.1.peg.340

Subsystem: Citrate cycle (TCA cycle)